One subsystem of AA5 (Toepfer-Lab/C7-maize-syncom), a genome-scale metabolic model of an organism or community that the file does not name: 10 reactions and 3 genes.
The model file names no subsystems; reactions are grouped by the subsystem or pathway that their identifiers have in BiGG, VMH, KEGG or MetaCyc, so a group may be only a fragment of its pathway.

- L-Arginine [extracellular space] + ATP [cytosol] + H2O [cytosol] => ADP [cytosol] + L-Arginine [cytosol] + H+ [cytosol] + Phosphate [cytosol]. L-arginine transport via ABC system (EC 3.6.3.21), encoded by WP_034692677.1 or WP_079243532.1.
- L-Asparagine [extracellular space] + ATP [cytosol] + H2O [cytosol] => ADP [cytosol] + L-Asparagine [cytosol] + H+ [cytosol] + Phosphate [cytosol]. L-asparagine transport via ABC system, encoded by WP_034692677.1 or WP_079243532.1.
- ATP [cytosol] + Glycine [extracellular space] + H2O [cytosol] => ADP [cytosol] + Glycine [cytosol] + H+ [cytosol] + Phosphate [cytosol]. Glycine transport via ABC system, encoded by WP_034692677.1 or WP_079243532.1.
- ATP [cytosol] + H2O [cytosol] + L-Lysine [extracellular space] => ADP [cytosol] + H+ [cytosol] + L-Lysine [cytosol] + Phosphate [cytosol]. L-lysine transport via ABC system (EC 3.6.3.21), encoded by WP_034692677.1 or WP_079243532.1.
- ATP [cytosol] + H2O [cytosol] + Sodium [extracellular space] => ADP [cytosol] + H+ [cytosol] + Sodium [cytosol] + Phosphate [cytosol]. NAabc, encoded by WP_079243428.1.
- ATP [cytosol] + H2O [cytosol] + L-Phenylalanine [extracellular space] => ADP [cytosol] + H+ [cytosol] + L-Phenylalanine [cytosol] + Phosphate [cytosol]. PHEabc, encoded by WP_034692677.1 or WP_079243532.1.
- ATP [cytosol] + H2O [cytosol] + L-Serine [extracellular space] => ADP [cytosol] + H+ [cytosol] + Phosphate [cytosol] + L-Serine [cytosol]. L-serine transport via ABC system, encoded by WP_034692677.1 or WP_079243532.1.
- ATP [cytosol] + H2O [cytosol] + L-Threonine [extracellular space] => ADP [cytosol] + H+ [cytosol] + Phosphate [cytosol] + L-Threonine [cytosol]. L-threonine transport via ABC system, encoded by WP_034692677.1 or WP_079243532.1.
- ATP [cytosol] + H2O [cytosol] + L-Tryptophan [extracellular space] => ADP [cytosol] + H+ [cytosol] + Phosphate [cytosol] + L-Tryptophan [cytosol]. TRPabc, encoded by WP_034692677.1 or WP_079243532.1.
- ATP [cytosol] + H2O [cytosol] + L-Tyrosine [extracellular space] => ADP [cytosol] + H+ [cytosol] + Phosphate [cytosol] + L-Tyrosine [cytosol]. TYRabc, encoded by WP_034692677.1 or WP_079243532.1.

Genes: WP_034692677.1, WP_079243532.1, WP_079243428.1

Subsystem: ATP-driven transport